1114 (emmaatlls/git_repository_emma): Xylan Metabolism
Organism: an organism or community that the file does not name
4 reactions and 2 genes.
The model file names no subsystems; reactions are grouped by the subsystem or pathway that their identifiers have in BiGG, VMH, KEGG or MetaCyc, so a group may be only a fragment of its pathway.

reaction | equation | compartment | EC | gene rule | PMID
Alpha-glucuronidase, de-branching xylan | H2O + Xylan (4 backbone units, 1 glcur side chain) <-> D-Glucuronate + Xylotetraose | cytosol | - | - | -
Exo-xylosidase | 3 H2O + Xylotetraose <-> 4 D-Xylose | cytosol | - | OCMEHE_00511 or OCMEHE_01240 | -
Exo-xylosidase | 2 H2O + Xylotriose <-> 3 D-Xylose | cytosol | - | OCMEHE_00511 or OCMEHE_01240 | -
Exo-xylosidase | H2O + Xylobiose <-> 2 D-Xylose | cytosol | - | OCMEHE_00511 or OCMEHE_01240 | -